Glycosylphosphatidylinositol (GPI)-anchor biosynthesis in Yarrowia lipolytica
Subsystem of v4.1.2 (JBiaggi/GECKO), a genome-scale metabolic model of Yarrowia lipolytica. It holds 16 reactions and 9 genes.

1. acylation of GPI inositol at 2 position, GPI-anchor assembly, step 3 (y000137), EC 2.3.-.-
   6.98454 prot_Q6CAW6 [cytoplasm] + 6-(alpha-D-glucosaminyl)-1-phosphatidyl-1D-myo-inositol [endoplasmic reticulum] + palmitoyl-CoA [endoplasmic reticulum] => 6-(alpha-D-glucosaminyl)-O-acyl-1-phosphatidyl-1D-myo-inositol [endoplasmic reticulum] + CoA [endoplasmic reticulum]
   Genes: YALI0C23793g
   Evidence: PMID 12714589
   Note: Reaction included due to orthology and bidirectional BLAST with S. cerevisiae gene, added by getModelFromHomology

2. acylation of GPI inositol at 2 position, GPI-anchor assembly, step 3 (reversible) (y000137_REV), EC 2.3.-.-
   13.0472 prot_Q6CAW6 [cytoplasm] + 6-(alpha-D-glucosaminyl)-O-acyl-1-phosphatidyl-1D-myo-inositol [endoplasmic reticulum] + CoA [endoplasmic reticulum] => 6-(alpha-D-glucosaminyl)-1-phosphatidyl-1D-myo-inositol [endoplasmic reticulum] + palmitoyl-CoA [endoplasmic reticulum]
   Genes: YALI0C23793g
   Evidence: PMID 12714589
   Note: Reaction included due to orthology and bidirectional BLAST with S. cerevisiae gene, added by getModelFromHomology

3. GPI-anchor assembly, step 2 (reversible) (y000518_REV), EC 3.5.1.89
   0.256757 prot_Q6C513 [cytoplasm] + 6-(alpha-D-glucosaminyl)-1-phosphatidyl-1D-myo-inositol [endoplasmic reticulum] + acetate [endoplasmic reticulum] + H+ [endoplasmic reticulum] => 6-(N-acetyl-alpha-D-glucosaminyl)-1-phosphatidyl-1D-myo-inositol [endoplasmic reticulum] + H2O [endoplasmic reticulum]
   Genes: YALI0E21934g
   Evidence: PMID 10085243
   Note: Reaction included due to orthology with S. cerevisiae gene, added by getModelFromHomology

4. GPI-anchor assembly, step 2 (y000518), EC 3.5.1.89
   0.342098 prot_Q6C513 [cytoplasm] + 6-(N-acetyl-alpha-D-glucosaminyl)-1-phosphatidyl-1D-myo-inositol [endoplasmic reticulum] + H2O [endoplasmic reticulum] => 6-(alpha-D-glucosaminyl)-1-phosphatidyl-1D-myo-inositol [endoplasmic reticulum] + acetate [endoplasmic reticulum] + H+ [endoplasmic reticulum]
   Genes: YALI0E21934g
   Evidence: PMID 10085243
   Note: Reaction included due to orthology with S. cerevisiae gene, added by getModelFromHomology

5. GPI-anchor assembly, step 5 (y000519), EC 2.4.1.-
   0.298438 prot_Q6C5K1 [cytoplasm] + 0.232682 prot_Q6CGA3 [cytoplasm] + 6-(alpha-D-glucosaminyl)-O-acyl-1-phosphatidyl-1D-myo-inositol [endoplasmic reticulum] + dolichyl D-mannosyl phosphate [endoplasmic reticulum] => 6-O-[alpha-D-mannosyl-(1-4)-alpha-D-glucosaminyl]-O-acyl-1-phosphatidyl-1D-myo-inositol [endoplasmic reticulum] + dolichyl phosphate [endoplasmic reticulum]
   Genes: YALI0E17391g and YALI0A20922g
   Evidence: PMID 11102867
   Note: Reaction included due to orthology and bidirectional BLAST with S. cerevisiae gene, added by getModelFromHomology, manual curated grRules

6. GPI-anchor assembly, step 5 (reversible) (y000519_REV), EC 2.4.1.-
   0.293668 prot_Q6C5K1 [cytoplasm] + 0.228963 prot_Q6CGA3 [cytoplasm] + 6-O-[alpha-D-mannosyl-(1-4)-alpha-D-glucosaminyl]-O-acyl-1-phosphatidyl-1D-myo-inositol [endoplasmic reticulum] + dolichyl phosphate [endoplasmic reticulum] => 6-(alpha-D-glucosaminyl)-O-acyl-1-phosphatidyl-1D-myo-inositol [endoplasmic reticulum] + dolichyl D-mannosyl phosphate [endoplasmic reticulum]
   Genes: YALI0E17391g and YALI0A20922g
   Evidence: PMID 11102867
   Note: Reaction included due to orthology and bidirectional BLAST with S. cerevisiae gene, added by getModelFromHomology, manual curated grRules

7. GPI-anchor assembly, step 7 (y000521), EC 2.4.1.-
   6-O-{2-O-[(2-aminoethyl)phosphoryl]-alpha-D-mannosyl-(1-4)-alpha-D-glucosaminyl}-O-acyl-1-phosphatidyl-1D-myo-inositol [endoplasmic reticulum] + 3.94598 prot_Q6C216 [cytoplasm] + dolichyl D-mannosyl phosphate [endoplasmic reticulum] => 6-O-{alpha-D-mannosyl-(1-6)-2-O-[(2-aminoethyl)phosphoryl]-alpha-D-mannosyl-(1-4)-alpha-D-glucosaminyl}-O-acyl-1-phosphatidyl-1D-myo-inositol [endoplasmic reticulum] + dolichyl phosphate [endoplasmic reticulum]
   Genes: YALI0F11649g
   Evidence: PMID 15623507
   Note: Reaction curated in iYali4.0

8. GPI-anchor assembly, step 7 (reversible) (y000521_REV), EC 2.4.1.-
   6-O-{alpha-D-mannosyl-(1-6)-2-O-[(2-aminoethyl)phosphoryl]-alpha-D-mannosyl-(1-4)-alpha-D-glucosaminyl}-O-acyl-1-phosphatidyl-1D-myo-inositol [endoplasmic reticulum] + 4.92487 prot_Q6C216 [cytoplasm] + dolichyl phosphate [endoplasmic reticulum] => 6-O-{2-O-[(2-aminoethyl)phosphoryl]-alpha-D-mannosyl-(1-4)-alpha-D-glucosaminyl}-O-acyl-1-phosphatidyl-1D-myo-inositol [endoplasmic reticulum] + dolichyl D-mannosyl phosphate [endoplasmic reticulum]
   Genes: YALI0F11649g
   Evidence: PMID 15623507
   Note: Reaction curated in iYali4.0

9. GPI-anchor assembly, step 8 (y000522), EC 2.4.1.-
   1.71641 prot_Q6CAB8 [cytoplasm] + 6-O-{alpha-D-mannosyl-(1-6)-2-O-[(2-aminoethyl)phosphoryl]-alpha-D-mannosyl-(1-4)-alpha-D-glucosaminyl}-O-acyl-1-phosphatidyl-1D-myo-inositol [endoplasmic reticulum] + dolichyl D-mannosyl phosphate [endoplasmic reticulum] => 6-O-{alpha-D-mannosyl-(1-2)-alpha-D-mannosyl-(1-6)-2-O-[(2-aminoethyl)phosphoryl]-alpha-D-mannosyl-(1-4)-alpha-D-glucosaminyl}-O-acyl-1-phosphatidyl-1D-myo-inositol [endoplasmic reticulum]
   Genes: YALI0D04202g
   Evidence: PMID 11102867
   Note: Reaction included due to orthology with S. cerevisiae gene, added by getModelFromHomology

10. GPI-anchor assembly, step 8 (reversible) (y000522_REV), EC 2.4.1.-
   0.0249069 prot_Q6CAB8 [cytoplasm] + 6-O-{alpha-D-mannosyl-(1-2)-alpha-D-mannosyl-(1-6)-2-O-[(2-aminoethyl)phosphoryl]-alpha-D-mannosyl-(1-4)-alpha-D-glucosaminyl}-O-acyl-1-phosphatidyl-1D-myo-inositol [endoplasmic reticulum] => 6-O-{alpha-D-mannosyl-(1-6)-2-O-[(2-aminoethyl)phosphoryl]-alpha-D-mannosyl-(1-4)-alpha-D-glucosaminyl}-O-acyl-1-phosphatidyl-1D-myo-inositol [endoplasmic reticulum] + dolichyl D-mannosyl phosphate [endoplasmic reticulum]
   Genes: YALI0D04202g
   Evidence: PMID 11102867
   Note: Reaction included due to orthology with S. cerevisiae gene, added by getModelFromHomology

11. GPI-anchor assembly, step 9 (y000523_EXP_1), EC 2.-.-.-
   5.34771 prot_Q6C741 [cytoplasm] + 6-O-{alpha-D-mannosyl-(1-2)-alpha-D-mannosyl-(1-6)-2-O-[(2-aminoethyl)phosphoryl]-alpha-D-mannosyl-(1-4)-alpha-D-glucosaminyl}-O-acyl-1-phosphatidyl-1D-myo-inositol [endoplasmic reticulum] + phosphatidylethanolamine [endoplasmic reticulum] => 6-[6-(2-aminoethylphosphoryl)-alpha-mannosyl-(1-6)-2-(2-aminoethylphosphoryl)-alpha-mannosyl-(1-6)-alpha-2-(2-aminoethylphosphoryl)mannosyl-(1-4)-alpha-glucosaminyl]-O-acyl-1-phosphatidyl-1D-myo-inositol [endoplasmic reticulum] + diglyceride [endoplasmic reticulum]
   Genes: YALI0E03960g
   Evidence: PMID 10793139
   Note: Reaction included due to orthology with S. cerevisiae gene, added by getModelFromHomology

12. GPI-anchor assembly, step 9 (reversible) (y000523_REV_EXP_1), EC 2.-.-.-
   4.70036 prot_Q6C741 [cytoplasm] + 6-[6-(2-aminoethylphosphoryl)-alpha-mannosyl-(1-6)-2-(2-aminoethylphosphoryl)-alpha-mannosyl-(1-6)-alpha-2-(2-aminoethylphosphoryl)mannosyl-(1-4)-alpha-glucosaminyl]-O-acyl-1-phosphatidyl-1D-myo-inositol [endoplasmic reticulum] + diglyceride [endoplasmic reticulum] => 6-O-{alpha-D-mannosyl-(1-2)-alpha-D-mannosyl-(1-6)-2-O-[(2-aminoethyl)phosphoryl]-alpha-D-mannosyl-(1-4)-alpha-D-glucosaminyl}-O-acyl-1-phosphatidyl-1D-myo-inositol [endoplasmic reticulum] + phosphatidylethanolamine [endoplasmic reticulum]
   Genes: YALI0E03960g
   Evidence: PMID 10793139
   Note: Reaction included due to orthology with S. cerevisiae gene, added by getModelFromHomology

13. GPI-anchor assembly, step 9 (y000523_EXP_2), EC 2.-.-.-
   5.761 prot_Q6C664 [cytoplasm] + 6-O-{alpha-D-mannosyl-(1-2)-alpha-D-mannosyl-(1-6)-2-O-[(2-aminoethyl)phosphoryl]-alpha-D-mannosyl-(1-4)-alpha-D-glucosaminyl}-O-acyl-1-phosphatidyl-1D-myo-inositol [endoplasmic reticulum] + phosphatidylethanolamine [endoplasmic reticulum] => 6-[6-(2-aminoethylphosphoryl)-alpha-mannosyl-(1-6)-2-(2-aminoethylphosphoryl)-alpha-mannosyl-(1-6)-alpha-2-(2-aminoethylphosphoryl)mannosyl-(1-4)-alpha-glucosaminyl]-O-acyl-1-phosphatidyl-1D-myo-inositol [endoplasmic reticulum] + diglyceride [endoplasmic reticulum]
   Genes: YALI0E12089g
   Evidence: PMID 10793139
   Note: Reaction included due to orthology with S. cerevisiae gene, added by getModelFromHomology

14. GPI-anchor assembly, step 9 (reversible) (y000523_REV_EXP_2), EC 2.-.-.-
   6.05135 prot_Q6C664 [cytoplasm] + 6-[6-(2-aminoethylphosphoryl)-alpha-mannosyl-(1-6)-2-(2-aminoethylphosphoryl)-alpha-mannosyl-(1-6)-alpha-2-(2-aminoethylphosphoryl)mannosyl-(1-4)-alpha-glucosaminyl]-O-acyl-1-phosphatidyl-1D-myo-inositol [endoplasmic reticulum] + diglyceride [endoplasmic reticulum] => 6-O-{alpha-D-mannosyl-(1-2)-alpha-D-mannosyl-(1-6)-2-O-[(2-aminoethyl)phosphoryl]-alpha-D-mannosyl-(1-4)-alpha-D-glucosaminyl}-O-acyl-1-phosphatidyl-1D-myo-inositol [endoplasmic reticulum] + phosphatidylethanolamine [endoplasmic reticulum]
   Genes: YALI0E12089g
   Evidence: PMID 10793139
   Note: Reaction included due to orthology with S. cerevisiae gene, added by getModelFromHomology

15. GPI-anchor assembly, step 6 (y000520), EC 2.-.-.-
   2.1861 prot_Q6C0Z3 [cytoplasm] + 6-O-[alpha-D-mannosyl-(1-4)-alpha-D-glucosaminyl]-O-acyl-1-phosphatidyl-1D-myo-inositol [endoplasmic reticulum] + phosphatidylethanolamine [endoplasmic reticulum] => 6-O-{2-O-[(2-aminoethyl)phosphoryl]-alpha-D-mannosyl-(1-4)-alpha-D-glucosaminyl}-O-acyl-1-phosphatidyl-1D-myo-inositol [endoplasmic reticulum]
   Genes: YALI0F20570g
   Evidence: PMID 11102867
   Note: Reaction included due to orthology and bidirectional BLAST with S. cerevisiae gene, added by getModelFromHomology

16. GPI-anchor assembly, step 6 (reversible) (y000520_REV), EC 2.-.-.-
   0.0173177 prot_Q6C0Z3 [cytoplasm] + 6-O-{2-O-[(2-aminoethyl)phosphoryl]-alpha-D-mannosyl-(1-4)-alpha-D-glucosaminyl}-O-acyl-1-phosphatidyl-1D-myo-inositol [endoplasmic reticulum] => 6-O-[alpha-D-mannosyl-(1-4)-alpha-D-glucosaminyl]-O-acyl-1-phosphatidyl-1D-myo-inositol [endoplasmic reticulum] + phosphatidylethanolamine [endoplasmic reticulum]
   Genes: YALI0F20570g
   Evidence: PMID 11102867
   Note: Reaction included due to orthology and bidirectional BLAST with S. cerevisiae gene, added by getModelFromHomology